Biosynthesis of various plant secondary metabolites - Klebsiella pneumoniae subsp. pneumoniae KPNIH24
KEGG pathway kph00999
Organism: Klebsiella pneumoniae subsp. pneumoniae KPNIH24 (Prokaryotes > Bacteria > Enterobacteria > Klebsiella)
Genes are placed on KEGG's reference pathway by orthology. The organism may not use every step.
Class: Metabolism > Biosynthesis of other secondary metabolites

Reactions
* L-Methionine => S-Adenosyl-L-methionine. Orthophosphate + Diphosphate + S-Adenosyl-L-methionine <=> ATP + L-Methionine + H2O (R00177, EC 2.5.1.6). Catalysed by S-adenosylmethionine synthetase: KPNIH24_06660.
* cis-beta-D-Glucosyl-2-hydroxycinnamate => cis-2-Hydroxycinnamate. cis-beta-D-Glucosyl-2-hydroxycinnamate + H2O <=> cis-2-Hydroxycinnamate + D-Glucose (R04998, EC 3.2.1.21). Catalysed by beta-glucosidase: KPNIH24_10475.
* 3-Dehydroshikimate => 3,5-Dehydroshikimate. 3-Dehydroshikimate + NADP+ <=> 3,5-Dehydroshikimate + NADPH + H+ (R12885, EC 1.1.1.25). Catalysed by shikimate dehydrogenase: KPNIH24_24090.
